AGORA 1.03 Bacillus mojavensis RO-H-1 = KCTC3706: Tryptophan metabolism
Organism: Bacillus mojavensis RO-H-1 = KCTC3706
11 reactions and 12 genes.

- 2 Acetyl-CoA ⇌ Acetoacetyl-CoA + Coenzyme A in the cytosol. Acetyl Coenzyme A C-Acetyltransferase (EC 2.3.1.9), encoded by g.206745.CDS.3301 or (g.206745.CDS.1571 or g.206745.CDS.515) or (g.206745.CDS.515 or g.206745.CDS.1571).
- chorismate + L-glutamine → anthranilate + L-glutamate(1-) + proton + pyruvate in the cytosol. anthranilate synthase (EC 4.1.3.27), encoded by 1051501.3.peg.1331 or 1051501.3.peg.3627.
- anthranilate + 5-Phospho-alpha-D-ribose 1-diphosphate → Diphosphate + N-(5-Phospho-D-ribosyl)anthranilate in the cytosol. anthranilate phosphoribosyltransferase (EC 2.4.2.18), encoded by 1051501.3.peg.3626.
- N-(5-Phospho-D-ribosyl)anthranilate ⇌ 1-(2-Carboxyphenylamino)-1-deoxy-D-ribulose 5-phosphate in the cytosol. phosphoribosylanthranilate isomerase (EC 5.3.1.24), encoded by 1051501.3.peg.3624.
- 1-(2-Carboxyphenylamino)-1-deoxy-D-ribulose 5-phosphate + proton → C-(3-Indolyl)-glycerol 3-phosphate + carbon dioxide + Water in the cytosol. indole-3-glycerol-phosphate synthase (EC 4.1.1.48), encoded by 1051501.3.peg.3625.
- C-(3-Indolyl)-glycerol 3-phosphate + L-serine → Glyceraldehyde 3-phosphate + Water + L-tryptophan in the cytosol. tryptophan synthase (indoleglycerol phosphate) (EC 4.2.1.20), encoded by 1051501.3.peg.3622 or 1051501.3.peg.3623.
- O2 + L-tryptophan ⇌ carbon dioxide + Water + Indole-3-acetamide in the cytosol. Tryptophan 2-monooxygenase, encoded by g.206745.CDS.2927.
- 2-Oxoglutarate + L-tryptophan ⇌ L-glutamate(1-) + Indolepyruvate in the cytosol. tryptophan transaminase (EC 2.6.1.27), encoded by 1051501.3.peg.3621.
- C-(3-Indolyl)-glycerol 3-phosphate → Glyceraldehyde 3-phosphate + Indole in the cytosol. tryptophan synthase (indoleglycerol phosphate) (EC 4.1.2.8, 4.2.1.20), encoded by 1051501.3.peg.3622 or 1051501.3.peg.3623.
- Indole + L-serine → Water + L-tryptophan in the cytosol. tryptophan synthase (indole) (EC 4.2.1.122, 4.2.1.20), encoded by 1051501.3.peg.3622 or 1051501.3.peg.3623.
- chorismate + Ammonium → anthranilate + Water + proton + pyruvate in the cytosol. anthranilate synthase 2 (EC 4.1.3.27), encoded by 1051501.3.peg.1331 or 1051501.3.peg.3627.

Genes: g.206745.CDS.3301, g.206745.CDS.1571, g.206745.CDS.515, 1051501.3.peg.3626, 1051501.3.peg.1331, 1051501.3.peg.3627, 1051501.3.peg.3625, g.206745.CDS.2927, 1051501.3.peg.3624, 1051501.3.peg.3622, 1051501.3.peg.3623, 1051501.3.peg.3621